De Novo Triacylglycerol Biosynthesis TG(14:0/15:0/20:2(11Z,14Z)) (SMP0087984, PW089003)

Organism: Rattus norvegicus
Category: Metabolite Pathway / Metabolic

Summary:
A triglyceride (TG, triacylglycerol, TAG, or triacylglyceride) is an ester derived from glycerol and three fatty acids. Triglycerides are the main constituents of body fat in humans and other animals, as well as vegetable fat. They are also present in the blood to enable the bidirectional transference of adipose fat and blood glucose from the liver, and are a major component of human skin oils (Wikipedia). De novo biosynthesis of triglycerides is also known as the phosphatidic acid pathway, and it is mainly associated with the liver and adipose tissue. All membrane-localized enzymes are coloured dark green in the image. First, dihydroxyacetone phosphate (or glycerone phosphate) from glycolysis is used by the cytosolic enzyme glycerol-3-phosphate dehydrogenase [NAD(+)] to synthesize sn-glycerol 3-phosphate. Second, the mitochondrial outer membrane enzyme glycerol-3-phosphate acyltransferase esterifies an acyl-group to the sn-1 position of sn-glycerol 3-phosphate to form 1-acyl-sn-glycerol 3-phosphate (lysophosphatidic acid or LPA). The next three steps are localized to the endoplasmic reticulum membrane. The enzyme 1-acyl-sn-glycerol-3-phosphate acyltransferase converts LPA into phosphatidic acid (1,2-diacyl-sn-glycerol 3-phosphate) by esterifying an acyl-group to the sn-2 position of the glycerol backbone. Next, magnesium-dependent phosphatidate phosphatase catalyzes the conversion of phosphatidic acid into diacylglycerol. Last, the enzyme diacylglycerol O-acyltransferase synthesizes triacylglycerol from diacylglycerol and a fatty acyl-CoA.

Steps:
1. NADH + Dihydroxyacetone phosphate + Hydrogen Ion => NAD + Glycerol 3-phosphate; catalyst: Glycerol-3-phosphate dehydrogenase [NAD(+)], cytoplasmic (Gpd1l)
2. Tetradecanoyl-CoA + Glycerol 3-phosphate => Coenzyme A + LPA(14:0/0:0); catalyst: Glycerol-3-phosphate acyltransferase 2, mitochondrial (Gpat2)
3. Transport: LPA(14:0/0:0) [Mitochondrial Outer Membrane] => LPA(14:0/0:0) [Endoplasmic Reticulum Membrane]
4. Pentadecanoyl-CoA + LPA(14:0/0:0) => Coenzyme A + PA(14:0/15:0); catalyst: 1-acylglycerol-3-phosphate O-acyltransferase 1
5. Water + PA(14:0/15:0) => DG(14:0/15:0/0:0) + Phosphate; catalyst: Lipin 2
6. DG(14:0/15:0/0:0) + Eicosadienoyl-CoA => Coenzyme A + TG(14:0/15:0/20:2(11Z,14Z)); catalyst: Diacylglycerol O-acyltransferase (Dgat1)

Linked pathways:
Glycolysis via Dihydroxyacetone phosphate

Proteins:
Glycerol-3-phosphate dehydrogenase [NAD(+)] (Gpd1l, D3ZAP9); Glycerol-3-phosphate acyltransferase 2, mitochondrial (Gpat2, D3ZI76); 1-acylglycerol-3-phosphate O-acyltransferase 1; Lipin 2; Diacylglycerol O-acyltransferase 1 (Dgat1, Q9ERM3)

Metabolites:
Coenzyme A; DG(14:0/15:0/0:0); Dihydroxyacetone phosphate; Eicosadienoyl-CoA; Glycerol 3-phosphate; Hydrogen Ion; LPA(14:0/0:0); NAD; NADH; PA(14:0/15:0); Pentadecanoyl-CoA; Phosphate; TG(14:0/15:0/20:2(11Z,14Z)); Tetradecanoyl-CoA; Water

References:
PMID 15057822, PMID 22673903